# Protein export - Escherichia coli O26:H11 11368 (EHEC)
KEGG pathway eoj03060
Organism: Escherichia coli O26:H11 11368 (EHEC) (Prokaryotes > Bacteria > Enterobacteria > Escherichia)
Genes are placed on KEGG's reference pathway by orthology. The organism may not use every step.
Class: Genetic Information Processing > Folding, sorting and degradation

Genes
- secY (ECO26_4402): preprotein translocase membrane subunit SecY [K03076]
- secE (ECO26_5089): preprotein translocase membrane subunit SecE [K03073]
- secG (ECO26_4279): preprotein translocase membrane subunit [K03075]
- secD (ECO26_0440): SecYEG protein translocase auxillary subunit SecD [K03072]
- secF (ECO26_0441): SecYEG protein translocase auxillary subunit SecF [K03074]
- yajC (ECO26_0439): SecYEG protein translocase auxillary subunit [K03210]
- yidC (ECO26_4877): cytoplasmic insertase into membrane protein, Sec system [K03217]
- secA (ECO26_0101): preprotein translocase subunit SecA [K03070; EC 7.4.2.8]
- secB (ECO26_4988): protein export chaperone SecB [K03071]
- secM (ECO26_0100): regulator of secA translation SecM [K13301]
- ffh (ECO26_3652): signal recognition particle ffs [K03106; EC 3.6.5.4]
- ffs (ECO26_ncRNA03): 4.5S sRNA component of Signal Recognition Particle (SRP); works with the Ffh protein; involved in co-translational protein translocation into and possibly through membranes [K01983]
- ftsY (ECO26_4551): fused Signal Recognition Particle (SRP) receptor: membrane binding protein/conserved protein FtsY [K03110]
- tatA (ECO26_4749): TatABCE protein translocation system subunit TatA [K03116]
- tatB (ECO26_4748): TatABCE protein translocation system subunit TatB [K03117]
- tatC (ECO26_4747): TatABCE protein translocation system subunit TatC [K03118]
- tatE (ECO26_0701): TatABCE protein translocation system subunit TatE [K03425]
- lepB (ECO26_3615): leader peptidase [K03100; EC 3.4.21.89]
- lspA (ECO26_0027): prolipoprotein signal peptidase [K03101; EC 3.4.23.36]
